One subsystem of Gut microbiome atlas model msp_0906, a genome-scale metabolic model of [Clostridium] sp. 2789STDY5834924 (metagenomic species pangenome msp_0906): 10 reactions.
The model file names no subsystems; reactions are grouped by the subsystem or pathway that their identifiers have in BiGG, VMH, KEGG or MetaCyc, so a group may be only a fragment of its pathway.

reaction | equation | compartment | EC | gene rule | PMID
ATP:4-amino-5-hydroxymethyl-2-methylpyrimidine 5-phosphotransferase | ATP + Toxopyrimidine → ADP + 4-Amino-5-phosphomethyl-2-methylpyrimidine | cytosol | 2.7.1.49 | - | -
ATP:4-amino-2-methyl-5-phosphomethylpyrimidine phosphotransferase | ATP + 4-Amino-5-phosphomethyl-2-methylpyrimidine ⇌ ADP + 4-Amino-2-methyl-5-diphosphomethylpyrimidine | cytosol | 2.7.4.7 | - | -
2-Methyl-4-amino-5-hydroxymethylpyrimidine-diphosphate:4-methyl-5- | H+ + 4-Methyl-5--2-phosphoethyl-thiazole + 4-Amino-2-methyl-5-diphosphomethylpyrimidine ⇌ PPi + Thiamine phosphate | cytosol | 2.5.1.3 | - | -
thiamin phosphatase, extracellular | H2O + Thiamine phosphate → Phosphate + H+ + Thiamin | cytosol | 3.1.3.-, 3.1.3.2 | - | -
ATP:thiamin pyrophosphotransferase | ATP + Thiamin → AMP + TPP | cytosol | 2.7.6.2 | - | -
Thiamin diphosphate phosphohydrolase | H2O + TPP → Phosphate + H+ + Thiamine phosphate | cytosol | 3.6.1.15 | - | -
ATP:thiamin pyrophosphotransferase | ATP + TPP ⇌ ADP + Thiamin triphosphate | cytosol | 2.7.4.15, 2.7.6.2 | - | -
ATP:4-methyl-5-(2-hydroxyethyl)-thiazole 2-phosphotransferase | ATP + 4-Methyl-5--2-hydroxyethyl-thiazole → ADP + 4-Methyl-5--2-phosphoethyl-thiazole | cytosol | 2.7.1.50 | - | -
1-Deoxy-D-xylulose-5-phosphate pyruvate-lyase (carboxylating) | Pyruvate + H+ + Glyceraldehyde3-phosphate → CO2 + 1-deoxy-D-xylulose5-phosphate | cytosol | 2.2.1.7 | - | -
L-cysteine:[ThiI] sulfurtransferase | L-Cysteine + C15811 ⇌ L-Alanine + C15812 | cytosol | 2.8.1.7 | - | -

Subsystem: Thiamine metabolism